Pathway: Two-component system - Thauera humireducens SgZ-1
KEGG pathway thu02020
Organism: Thauera humireducens SgZ-1 (Prokaryotes > Bacteria > Betaproteobacteria > Thauera)
Genes are placed on KEGG's reference pathway by orthology. The organism may not use every step.
Class: Environmental Information Processing > Signal transduction

Interactions and regulation (reference wiring, genes placed by orthology)
  Key: -> activation, -| inhibition, => induced expression, =| repressed expression, --- binding, -+- dissociation, ..> indirect effect, -/- lost interaction, ... state change.
  Orthophosphate is linked to AC731_014030 [phoR] (relation type not given)
  AC731_014030 [phoR] -> AC731_014035 [phoB]; AC731_004005 [phoB1] (phosphorylation)
  Nitrate/Nitrite is linked to AC731_014965 [narX] (relation type not given)
  AC731_014965 [narX] -> AC731_014970 [narL] (phosphorylation)
  Potassium cation is linked to AC731_004645 [envZ] (relation type not given)
  AC731_004645 [envZ] -> AC731_004650 [ompR] (phosphorylation)
  Copper is linked to AC731_007860 [cusS]/AC731_015330 [cusS]/AC731_017680 [cusS] (relation type not given)
  AC731_007860 [cusS]/AC731_015330 [cusS]/AC731_017680 [cusS] -> AC731_007855 [cusR]/AC731_015325 [cusR]/AC731_017685 [cusR] (phosphorylation)
  AC731_007855 [cusR]/AC731_015325 [cusR]/AC731_017685 [cusR] => AC731_007845 [cusC]/AC731_017720 [cusC]; AC731_007840 [cusB]/AC731_017725 [cusB]; AC731_007835 [cusA]/AC731_017730 [cusA]
  Trimethylamine N-oxide is linked to AC731_009745 [torS] (relation type not given)
  AC731_009745 [torS] -> AC731_009750 [torR] (phosphorylation)
  AC731_009750 [torR] => AC731_005700 [torC]; AC731_005705 [torA]; AC731_005710 [torD]
  AC731_005115 [glnD] -> AC731_002185 [glnB]
  AC731_002185 [glnB] -> AC731_012495 [glnL]
  AC731_012495 [glnL] -> AC731_012500 [glnG] (phosphorylation)
  AC731_012500 [glnG] => glnA
  Nitrogen is linked to AC731_012495 [glnL] and AC731_014795 [ntrY] (relation type not given)
  AC731_014795 [ntrY] -> AC731_014800 [ntrX] (phosphorylation)
  AC731_011345 [pilS] -> the complex of AC731_011340 [pilR] + AC731_016630 [rpoN] (phosphorylation)
  Hydrogen is linked to AC731_013660 [hupV] (relation type not given)
  AC731_019295 [glrK] -> the complex of AC731_019285 [glrR] + AC731_016630 [rpoN] (phosphorylation)
  the complex of AC731_012720 [pilJ] + AC731_012725 [chpA] + AC731_012715 [pilI] -> AC731_012705 [pilG]; AC731_012710 [pilH] (phosphorylation)
  the complex of AC731_000355 [cheA]/AC731_007705 [cheA] + AC731_011780 [aer] group (AC731_011780 [aer], AC731_016415 [aer], AC731_000340 [mcp], AC731_000350 [mcp], AC731_000365 [mcp], AC731_000515 [mcp], AC731_000520 [mcp], AC731_002520 [mcp], AC731_002540 [mcp], AC731_003045 [mcp], AC731_003130 [mcp], AC731_003750 [mcp], AC731_008825 [mcp], AC731_013415 [mcp], AC731_014400 [mcp], AC731_014525 [mcp], AC731_015975 [mcp], AC731_016125 [mcp], AC731_016855 [mcp]) + AC731_000345 [cheW] -> AC731_000370 [cheY]/AC731_005605 [cheY]/AC731_007715 [cheY]; AC731_000325 [cheB]/AC731_013865 [cheB]; AC731_007720 [cheV]/AC731_007725 [cheV] (phosphorylation)
  AC731_000325 [cheB]/AC731_013865 [cheB] -| AC731_011780 [aer] group (demethylation)
  AC731_000330 [cheR]/AC731_013870 [cheR] -> AC731_011780 [aer] group (methylation)
  Succinate/Fumarate is linked to AC731_018785 [dctS] (relation type not given)
  AC731_018785 [dctS] -> AC731_018780 [dctR] (phosphorylation)
  AC731_018780 [dctR] => AC731_001690 [dctP] group (AC731_001690 [dctP], AC731_007255 [dctP], AC731_007960 [dctP], AC731_009795 [dctP], AC731_009815 [dctP], AC731_013740 [dctP], AC731_014345 [dctP], AC731_015425 [dctP], AC731_015815 [dctP], AC731_016225 [dctP], AC731_016860 [dctP], AC731_016865 [dctP], AC731_016870 [dctP], AC731_016895 [dctP], AC731_018715 [dctP], AC731_018790 [dctP]); AC731_001685 [dctQ] group (AC731_001685 [dctQ], AC731_009805 [dctQ], AC731_009820 [dctQ], AC731_014350 [dctQ], AC731_015430 [dctQ], AC731_015820 [dctQ], AC731_016230 [dctQ], AC731_016900 [dctQ], AC731_016940 [dctQ], AC731_018795 [dctQ]); AC731_001680 [dctM] group (AC731_001680 [dctM], AC731_009800 [dctM], AC731_009825 [dctM], AC731_014355 [dctM], AC731_015435 [dctM], AC731_015825 [dctM], AC731_016235 [dctM], AC731_016905 [dctM], AC731_016935 [dctM], AC731_018725 [dctM], AC731_018800 [dctM])
  Tetrathionate is linked to AC731_000485 [ttrS] (relation type not given)
  AC731_010260 [algZ] -> AC731_010255 [algR] (phosphorylation)
  AC731_016630 [rpoN] => AC731_001235 [flrB]
  AC731_001235 [flrB] -> AC731_001240 [flrC] (phosphorylation)
  AC731_012390 [regB] -> AC731_012385 [regA] (phosphorylation)
  AC731_012385 [regA] => AC731_008035 [CYC]/AC731_012960 [CYC]/AC731_016240 [CYC]; AC731_001600 [UQCRFS1]/AC731_018965 [UQCRFS1]; AC731_018970 [CYTB]; AC731_018975 [CYC1]; AC731_000230 [ccoN]; AC731_000235 [ccoO]; AC731_000240 [ccoQ]; AC731_000245 [ccoP]; AC731_013315 [cydA]; AC731_013320 [cydB]; AC731_013325 [cydX]
  AC731_001100 [flgM] -| AC731_001070 [fliA]

Genes
  AC731_014030: PAS domain-containing sensor histidine kinase [K07636; EC 2.7.13.3]
  AC731_014035: DNA-binding response regulator [K07657]
  AC731_004005: two-component system response regulator [K07658]
  AC731_002060: phosphate ABC transporter substrate-binding protein [K02040]
  AC731_004645: two-component sensor histidine kinase [K07638; EC 2.7.13.3]
  AC731_004650: DNA-binding response regulator [K07659]
  AC731_006750: protease Do [K04771; EC 3.4.21.107]
  AC731_014530: peptidase [K04771; EC 3.4.21.107]
  AC731_007860: two-component sensor histidine kinase [K07644; EC 2.7.13.3]
  AC731_015330: two-component sensor histidine kinase [K07644; EC 2.7.13.3]
  AC731_017680: two-component sensor histidine kinase [K07644; EC 2.7.13.3]
  AC731_007855: DNA-binding response regulator [K07665]
  AC731_015325: DNA-binding response regulator [K07665]
  AC731_017685: DNA-binding response regulator [K07665]
  AC731_007845: transporter [K07796]
  AC731_017720: transporter [K07796]
  AC731_007840: efflux transporter periplasmic adaptor subunit [K07798]
  AC731_017725: efflux transporter periplasmic adaptor subunit [K07798]
  AC731_007835: cation transporter [K07787]
  AC731_017730: cation transporter [K07787]
  AC731_007745: flagellar transcriptional regulator FlhD [K02403]
  AC731_007740: transcriptional activator FlhC [K02402]
  AC731_001300: flagellin [K02406]
  AC731_001350: flagellin [K02406]
  AC731_001070: RNA polymerase sigma factor FliA [K02405]
  motC (AC731_001075): flagellar motor protein [K02556]
  AC731_007735: flagellar motor stator protein MotA [K02556]
  AC731_009745: hybrid sensor histidine kinase/response regulator [K07647; EC 2.7.13.3]
  AC731_009750: DNA-binding response regulator [K07772]
  AC731_005700: nitrate reductase [K03532]
  AC731_005705: trimethylamine N-oxide reductase I catalytic subunit [K07811; EC 1.7.2.3]
  AC731_005710: cytoplasmic chaperone TorD family protein [K03533]
  AC731_016950: C4-dicarboxylate ABC transporter permease [K07793]
  AC731_016955: hypothetical protein [K07794]
  AC731_016960: tricarboxylate transport protein TctC [K07795]
  AC731_018360: cytochrome C oxidase subunit I [K02259; EC 1.17.99.9]
  AC731_014735: chromosomal replication initiation protein DnaA [K02313]
  AC731_003280: aldolase [K01644; EC 4.1.3.34]
  AC731_004830: hypothetical protein [K05966; EC 2.4.2.52]
  AC731_010260: alginate biosynthesis protein [K08082; EC 2.7.13.3]
  AC731_010255: DNA-binding response regulator [K08083]
  AC731_014965: nitrate/nitrite two-component system sensor histidine kinase [K07673; EC 2.7.13.3]
  AC731_014970: DNA-binding response regulator [K07684]
  AC731_004725: histidine kinase [K07675; EC 2.7.13.3]
  AC731_004720: DNA-binding response regulator [K07689]
  AC731_015360: DNA-binding response regulator [K07689]
  ampC (AC731_003590): class C beta-lactamase [K01467; EC 3.5.2.6]
  AC731_010710: hypothetical protein [K02651]
  AC731_010735: hypothetical protein [K02651]
  AC731_010740: Flp pilus assembly protein CpaB [K02279]
  AC731_010745: type II and III secretion system protein [K02280]
  AC731_010750: hypothetical protein [K02283; EC 7.4.2.8]
  AC731_010755: pilus assembly protein [K12510]
  AC731_010760: secretion system protein [K12511]
  AC731_005115: bifunctional uridylyltransferase/uridylyl-removing protein [K00990; EC 2.7.7.59]
  AC731_002185: transcriptional regulator [K04751]
  AC731_012495: PAS domain-containing sensor histidine kinase [K07708; EC 2.7.13.3]
  AC731_012500: nitrogen regulation protein NR(I) [K07712]
  glnA (AC731_012485): glutamine synthetase [K01915; EC 6.3.1.2]
  AC731_014795: PAS domain-containing sensor histidine kinase [K13598; EC 2.7.13.3]
  AC731_014800: transcriptional regulator [K13599]
  AC731_003960: acetyl-CoA acetyltransferase [K00626; EC 2.3.1.9]
  AC731_008115: acetyl-CoA acetyltransferase [K00626; EC 2.3.1.9]
  AC731_016765: acetyl-CoA acetyltransferase [K00626; EC 2.3.1.9]
  AC731_017400: acetyl-CoA acetyltransferase [K00626; EC 2.3.1.9]
  AC731_011345: PAS domain-containing sensor histidine kinase [K02668; EC 2.7.13.3]
  AC731_011340: sigma-54-dependent Fis family transcriptional regulator [K02667]
  AC731_016630: RNA polymerase sigma-54 factor [K03092]
  AC731_019295: two-component sensor histidine kinase [K07711; EC 2.7.13.3]
  AC731_019285: response regulator GlrR [K07715]
  AC731_013660: hypothetical protein [K23549; EC 1.12.99.6]
  AC731_000330: SAM-dependent methyltransferase [K00575; EC 2.1.1.80]
  AC731_013870: chemotaxis protein CheR [K00575; EC 2.1.1.80]
  AC731_000340: chemotaxis protein [K03406]
  AC731_000350: chemotaxis protein [K03406]
  AC731_000365: chemotaxis protein [K03406]
  AC731_000515: chemotaxis protein [K03406]
  AC731_000520: chemotaxis protein [K03406]
  AC731_002520: hypothetical protein [K03406]
  AC731_002540: histidine kinase [K03406]
  AC731_003045: chemotaxis protein [K03406]
  AC731_003130: chemotaxis protein [K03406]
  AC731_003750: hypothetical protein [K03406]
  AC731_008825: chemotaxis protein [K03406]
  AC731_013415: chemotaxis protein [K03406]
  AC731_014400: hypothetical protein [K03406]
  AC731_014525: chemotaxis protein [K03406]
  AC731_015975: ribose and galactose chemoreceptor protein [K03406]
  AC731_016125: chemotaxis protein [K03406]
  AC731_016855: chemotaxis protein [K03406]
  AC731_011780: PAS domain S-box protein [K03776]
  AC731_016415: hypothetical protein [K03776]
  AC731_000345: chemotaxis protein CheW [K03408]
  AC731_000355: chemotaxis protein CheA [K03407; EC 2.7.13.3]
  AC731_007705: chemotaxis protein CheA [K03407; EC 2.7.13.3]
  AC731_000370: two-component system sensor histidine kinase/response regulator [K03413]
  AC731_005605: chemotaxis protein [K03413]
  AC731_007715: two-component system response regulator [K03413]
  AC731_000325: chemotaxis response regulator protein-glutamate methylesterase [K03412; EC 3.1.1.61, 3.5.1.44]
  AC731_013865: chemotaxis protein CheB [K03412; EC 3.1.1.61, 3.5.1.44]
  AC731_007720: fused signal transduction protein/response regulator [K03415]
  AC731_007725: fused signal transduction protein/response regulator [K03415]
  AC731_012720: chemotaxis protein [K02660]
  AC731_012715: twitching motility protein PilI [K02659]
  AC731_012725: hybrid sensor histidine kinase/response regulator [K06596]
  AC731_012705: two-component system response regulator [K02657]
  AC731_012710: two-component system response regulator [K02658]
  AC731_018785: PAS domain-containing sensor histidine kinase [K11711; EC 2.7.13.3]
  AC731_018780: DNA-binding response regulator [K11712]
  AC731_001690: c4-dicarboxylate-binding protein [K11688]
  AC731_007255: C4-dicarboxylate ABC transporter [K11688]
  AC731_007960: C4-dicarboxylate ABC transporter [K11688]
  AC731_009795: ABC transporter substrate-binding protein [K11688]
  AC731_009815: ABC transporter substrate-binding protein [K11688]
  AC731_013740: C4-dicarboxylate ABC transporter [K11688]
  AC731_014345: C4-dicarboxylate ABC transporter [K11688]
  AC731_015425: C4-dicarboxylate ABC transporter [K11688]
  AC731_015815: TRAP transporter substrate-binding protein [K11688]
  AC731_016225: C4-dicarboxylate ABC transporter substrate-binding protein [K11688]
  AC731_016860: C4-dicarboxylate ABC transporter [K11688]
  AC731_016865: C4-dicarboxylate ABC transporter [K11688]
  AC731_016870: ABC transporter substrate-binding protein [K11688]
  AC731_016895: C4-dicarboxylate ABC transporter [K11688]
  AC731_018715: C4-dicarboxylate ABC transporter [K11688]
  AC731_018790: C4-dicarboxylate ABC transporter [K11688]
  AC731_001685: TRAP C4-dicarboxylate transporter [K11689]
  AC731_009805: sugar transporter [K11689]
  AC731_009820: C4-dicarboxylate ABC transporter substrate-binding protein [K11689]
  AC731_014350: C4-dicarboxylate ABC transporter [K11689]
  AC731_015430: C4-dicarboxylate ABC transporter permease [K11689]
  AC731_015820: C4-dicarboxylate ABC transporter permease [K11689]
  AC731_016230: C4-dicarboxylate ABC transporter permease [K11689]
  AC731_016900: hypothetical protein [K11689]
  AC731_016940: C4-dicarboxylate ABC transporter permease [K11689]
  AC731_018795: C4-dicarboxylate ABC transporter substrate-binding protein [K11689]
  AC731_001680: C4-dicarboxylate ABC transporter permease [K11690]
  AC731_009800: C4-dicarboxylate ABC transporter [K11690]
  AC731_009825: C4-dicarboxylate ABC transporter [K11690]
  AC731_014355: hypothetical protein [K11690]
  AC731_015435: C4-dicarboxylate ABC transporter [K11690]
  AC731_015825: C4-dicarboxylate ABC transporter permease [K11690]
  AC731_016235: C4-dicarboxylate ABC transporter permease [K11690]
  AC731_016905: C4-dicarboxylate ABC transporter permease [K11690]
  AC731_016935: L-dehydroascorbate transporter large permease subunit [K11690]
  AC731_018725: C4-dicarboxylate ABC transporter [K11690]
  AC731_018800: C4-dicarboxylate ABC transporter permease [K11690]
  AC731_000485: histidine kinase [K13040; EC 2.7.13.3]
  AC731_000475: tetrathionate reductase subunit A [K08357]
  AC731_000465: tetrathionate reductase subunit B [K08358]
  AC731_000470: tetrathionate reductase [K08359]
  AC731_008390: DNA-binding response regulator [K14987]
  AC731_001235: PAS domain-containing sensor histidine kinase [K10942; EC 2.7.13.3]
  AC731_001240: sigma-54-dependent Fis family transcriptional regulator [K10943]
  AC731_002200: hypothetical protein [K10914]
  AC731_012390: two-component sensor histidine kinase [K15011; EC 2.7.13.3]
  AC731_012385: two-component system response regulator [K15012]
  AC731_001600: ubiquinol-cytochrome c reductase iron-sulfur subunit [K00411; EC 7.1.1.8]
  AC731_018965: ubiquinol-cytochrome c reductase iron-sulfur subunit [K00411; EC 7.1.1.8]
  AC731_018970: cytochrome B [K00412]
  AC731_018975: cytochrome C [K00413]
  AC731_008035: hypothetical protein [K08738]
  AC731_012960: cytochrome C' [K08738]
  AC731_016240: hypothetical protein [K08738]
  AC731_000230: cytochrome C oxidase Cbb3 [K00404; EC 7.1.1.9]
  AC731_000235: cytochrome C oxidase Cbb3 [K00405]
  AC731_000240: cytochrome oxidase [K00407]
  AC731_000245: cytochrome C oxidase Cbb3 [K00406]
  AC731_013315: cytochrome d terminal oxidase subunit 1 [K00425; EC 7.1.1.7]
  AC731_013320: cytochrome d ubiquinol oxidase subunit 2 [K00426; EC 7.1.1.7]
  AC731_013325: cytochrome bd biosynthesis protein [K00424; EC 7.1.1.7]
  AC731_010915: channel protein TolC [K12340]
  AC731_011330: sugar ABC transporter substrate-binding protein [K01991]
  AC731_006850: phosphotyrosine protein phosphatase [K25307; EC 3.1.3.48]
  AC731_011305: UDP-N-acetyl glucosamine 2-epimerase [K01791; EC 5.1.3.14]
  AC731_011715: hybrid sensor histidine kinase/response regulator [K20975; EC 2.7.13.3]
  AC731_001100: flagellar biosynthesis anti-sigma factor FlgM [K02398]
